Pathway: Purine metabolism - Chlamydia trachomatis L2b/UCH-1/proctitis
KEGG pathway ctl00230
Organism: Chlamydia trachomatis L2b/UCH-1/proctitis (Prokaryotes > Bacteria > Chlamydiota > Chlamydia)
Derived from the reference map by orthology, which does not show that the pathway is active here.
Class: Metabolism > Nucleotide metabolism

Deoxyribonucleotide biosynthesis, ADP/GDP/CDP/UDP => dATP/dGTP/dCTP/dUTP (module M00053, complete in this genome):
Step 1: ADP => dADP. dADP + Thioredoxin disulfide + H2O <=> Thioredoxin + ADP (R02017, EC 1.17.4.1). Catalysed by ribonucleoside-diphosphate reductase alpha chain: nrdA (CTLon_0199); ribonucleoside-diphosphate reductase beta chain: nrdB (CTLon_0200).
Step 2: dADP <=> dATP. ATP + dADP <=> ADP + dATP (R01137, EC 2.7.4.6). Catalysed by nucleoside-diphosphate kinase: ndk (CTLon_0757).
Step 3: New starting compound: GDP => dGDP. dGDP + Thioredoxin disulfide + H2O <=> GDP + Thioredoxin (R02019, EC 1.17.4.1). Catalysed by ribonucleoside-diphosphate reductase alpha chain: nrdA; ribonucleoside-diphosphate reductase beta chain: nrdB.
Step 4: dGDP <=> dGTP. ATP + dGDP <=> ADP + dGTP (R01857, EC 2.7.4.6). Catalysed by nucleoside-diphosphate kinase: ndk.
Step 5: New starting compound: CDP => dCDP. dCDP + Thioredoxin disulfide + H2O <=> Thioredoxin + CDP (R02024, EC 1.17.4.1). Catalysed by ribonucleoside-diphosphate reductase alpha chain: nrdA; ribonucleoside-diphosphate reductase beta chain: nrdB.
Step 6: dCDP => dCTP. ATP + dCDP <=> ADP + dCTP (R02326, EC 2.7.4.6). Catalysed by nucleoside-diphosphate kinase: ndk.
Step 7: New starting compound: UDP => dUDP. dUDP + Thioredoxin disulfide + H2O <=> Thioredoxin + UDP (R02018, EC 1.17.4.1). Catalysed by ribonucleoside-diphosphate reductase alpha chain: nrdA; ribonucleoside-diphosphate reductase beta chain: nrdB.
Step 8: dUDP => dUTP. ATP + dUDP <=> ADP + dUTP (R02331, EC 2.7.4.6). Catalysed by nucleoside-diphosphate kinase: ndk.

Adenine ribonucleotide degradation, AMP => Urate (module M00958, partly present):
Step 1: AMP => IMP. Reaction R00181. No gene is listed for this step.
Step 2: IMP => Inosine. IMP + H2O <=> Inosine + Orthophosphate (R01126, EC 3.1.3.5). Catalysed by 5'/3'-nucleotidase: surE (CTLon_0465).
Step 3: From the substrate of step 1: AMP => Adenosine. AMP + H2O <=> Adenosine + Orthophosphate (R00183, EC 3.1.3.5). Catalysed by 5'/3'-nucleotidase: surE.
Step 4: Adenosine => Inosine. Adenosine + H2O <=> Inosine + Ammonia (R01560, EC 3.5.4.4). Catalysed by purine-nucleoside/S-methyl-5'-thioadenosine phosphorylase / adenosine deaminase: CTLon_0307.
Step 5: Inosine <=> Hypoxanthine. Inosine + Orthophosphate <=> Hypoxanthine + alpha-D-Ribose 1-phosphate (R01863, EC 2.4.2.1). Catalysed by purine-nucleoside/S-methyl-5'-thioadenosine phosphorylase / adenosine deaminase: CTLon_0307.
Step 6: Hypoxanthine => Xanthine. Reaction R01768 or R01769. No gene is listed for this step.
Step 7: Xanthine => Urate. Reaction R02103 or R02107. No gene is listed for this step.

Adenine ribonucleotide biosynthesis, IMP => ADP,ATP (module M00049, partly present):
Step 1: IMP => N6-(1,2-Dicarboxyethyl)-AMP. Reaction R01135. No gene is listed for this step.
Step 2: N6-(1,2-Dicarboxyethyl)-AMP => AMP. Reaction R01083. No gene is listed for this step.
Step 3: AMP <=> ADP. ATP + AMP <=> 2 ADP (R00127, EC 2.7.4.3). Catalysed by adenylate kinase: adk (CTLon_0379).
Step 4: ADP <=> ATP. ATP + NDP <=> ADP + Nucleoside triphosphate (R00331, EC 2.7.4.6). Catalysed by nucleoside-diphosphate kinase: ndk.

Guanine ribonucleotide biosynthesis, IMP => GDP,GTP (module M00050, partly present):
Step 1: IMP => Xanthosine 5'-phosphate. Reaction R01130. No gene is listed for this step.
Step 2: Xanthosine 5'-phosphate => GMP. Reaction R01230 or R01231. No gene is listed for this step.
Step 3: GMP <=> GDP. ATP + GMP <=> ADP + GDP (R00332, EC 2.7.4.8). Catalysed by guanylate kinase: gmk (CTLon_0280).
Step 4: GDP <=> GTP. ATP + GDP <=> ADP + GTP (R00330, EC 2.7.4.6). Catalysed by nucleoside-diphosphate kinase: ndk.

Guanine ribonucleotide degradation, GMP => Urate (module M00959, partly present):
Step 1: GMP => Guanosine. GMP + H2O <=> Guanosine + Orthophosphate (R01227, EC 3.1.3.5). Catalysed by 5'/3'-nucleotidase: surE.
Step 2: Guanosine <=> Guanine. Guanosine + Orthophosphate <=> Guanine + alpha-D-Ribose 1-phosphate (R02147, EC 2.4.2.1). Catalysed by purine-nucleoside/S-methyl-5'-thioadenosine phosphorylase / adenosine deaminase: CTLon_0307.
Step 3: Guanine => Xanthine. Reaction R01676. No gene is listed for this step.
Step 4: Xanthine => Urate. Reaction R02103 or R02107. No gene is listed for this step.

Further reactions:
- AMP => Adenine. AMP + H2O <=> Adenine + D-Ribose 5-phosphate (R00182, EC 3.2.2.4). Catalysed by AMP nucleosidase: amn (CTLon_0120).
- dAMP <=> dADP. ATP + dAMP <=> ADP + dADP (R01547, EC 2.7.4.3). Catalysed by adenylate kinase: adk.
- dAMP <=> Deoxyadenosine. dAMP + H2O <=> Deoxyadenosine + Orthophosphate (R02088, EC 3.1.3.5). Catalysed by 5'/3'-nucleotidase: surE.
- Adenosine <=> Adenine. Adenosine + Orthophosphate <=> Adenine + alpha-D-Ribose 1-phosphate (R01561, EC 2.4.2.1). Catalysed by purine-nucleoside/S-methyl-5'-thioadenosine phosphorylase / adenosine deaminase: CTLon_0307.
- Xanthosine 5'-phosphate => Xanthosine. Xanthosine 5'-phosphate + H2O <=> Xanthosine + Orthophosphate (R02719, EC 3.1.3.5). Catalysed by 5'/3'-nucleotidase: surE.
- dGTP => dGMP. dGTP + H2O <=> dGMP + Diphosphate (R01855, EC 3.6.1.-). Catalysed by XTP/dITP diphosphohydrolase: CTLon_0863.
- dGMP <=> Deoxyguanosine. dGMP + H2O <=> Deoxyguanosine + Orthophosphate (R01968, EC 3.1.3.5). Catalysed by 5'/3'-nucleotidase: surE.
- dGMP <=> dGDP. ATP + dGMP <=> ADP + dGDP (R02090, EC 2.7.4.8). Catalysed by guanylate kinase: gmk.
- dZMP => dZDP. dZMP + ATP <=> dZDP + ADP (R12852, EC 2.7.4.8). Catalysed by guanylate kinase: gmk.
- dZDP => dZTP. dZDP + ATP <=> dZTP + ADP (R12853, EC 2.7.4.6). Catalysed by nucleoside-diphosphate kinase: ndk.
- IDP <=> ITP. ATP + IDP <=> ADP + ITP (R00722, EC 2.7.4.6). Catalysed by nucleoside-diphosphate kinase: ndk.
- ITP => IMP. ITP + H2O <=> IMP + Diphosphate (R00720, EC 3.6.1.66). Catalysed by XTP/dITP diphosphohydrolase: CTLon_0863.
- XTP => Xanthosine 5'-phosphate. XTP + H2O <=> Xanthosine 5'-phosphate + Diphosphate (R02720, EC 3.6.1.66). Catalysed by XTP/dITP diphosphohydrolase: CTLon_0863.
- dIDP <=> dITP. ATP + dIDP <=> ADP + dITP (R03530, EC 2.7.4.6). Catalysed by nucleoside-diphosphate kinase: ndk.
- dITP => 2'-Deoxyinosine 5'-phosphate. dITP + H2O <=> 2'-Deoxyinosine 5'-phosphate + Diphosphate (R03531, EC 3.6.1.66). Catalysed by XTP/dITP diphosphohydrolase: CTLon_0863.
- 3'-AMP => Adenosine. 3'-AMP + H2O <=> Adenosine + Orthophosphate (R01562, EC 3.1.3.6). Catalysed by 5'/3'-nucleotidase: surE.
- Guanosine 3'-phosphate => Guanosine. Guanosine 3'-phosphate + H2O <=> Guanosine + Orthophosphate (R02148, EC 3.1.3.6). Catalysed by 5'/3'-nucleotidase: surE.

Modules complete in this genome:
- Deoxyribonucleotide biosynthesis, ADP/GDP/CDP/UDP => dATP/dGTP/dCTP/dUTP (M00053)
